One subsystem of carve_LBmedium_gram_Btheta (inestm28/BioinformaticsDissertation2022), a genome-scale metabolic model of an organism or community that the file does not name: 3 reactions and 2 genes.
The model file names no subsystems; reactions are grouped by the subsystem or pathway that their identifiers have in BiGG, VMH, KEGG or MetaCyc, so a group may be only a fragment of its pathway.

reaction | equation | compartment | EC | gene rule | PMID
DACL | 4-aminobenzoate-glutamate + H2O + H+ ⇌ 4-Aminobenzoate + D-Glutamate | cytosol | - | - | -
Dihydroneopterin aldolase | Dihydroneopterin → 2 Amino 4 hydroxy 6 hydroxymethyl 7 8 dihydropteridine + Glycolaldehyde | cytosol | - | WP_008762823.1 | -
PABB | Chorismate + Ammonium → 4-amino-4-deoxychorismate + H2O | cytosol | 2.6.1.85 | WP_008765632.1 | -

Genes: WP_008762823.1, WP_008765632.1

Subsystem: Folate biosynthesis